Nucleotides and nucleic acids in an organism or community that the file does not name
Subsystem of SRR9220185.asm1 (Gibbons-Lab/2021_microbiome_course_data), a genome-scale metabolic model of an organism or community that the file does not name. It holds 10 reactions and 7 genes.
The model file names no subsystems; reactions are grouped by the subsystem or pathway that their identifiers have in BiGG, VMH, KEGG or MetaCyc, so a group may be only a fragment of its pathway.

1. Deoxycytidine kinase, EC 2.7.1.145, 2.7.1.213, 2.7.1.74
   ATP + Deoxycytidine => ADP + DCMP + H+  (cytosol)
   Genes: k141_56_48

2. Deoxyinosine kinase
   ATP + Deoxyinosine => ADP + DIMP C10H12N4O7P + H+  (cytosol)
   Genes: k141_10_45

3. NAD kinase  GTP, EC 2.7.1.23
   GTP + Nicotinamide adenine dinucleotide => GDP + H+ + Nicotinamide adenine dinucleotide phosphate  (cytosol)
   Genes: k141_168_39

4. NAD kinase  dATP, EC 2.7.1.23
   DATP + Nicotinamide adenine dinucleotide => DADP + H+ + Nicotinamide adenine dinucleotide phosphate  (cytosol)
   Genes: k141_168_39

5. NAD kinase  dGTP, EC 2.7.1.23
   DGTP + Nicotinamide adenine dinucleotide => DGDP + H+ + Nicotinamide adenine dinucleotide phosphate  (cytosol)
   Genes: k141_168_39

6. NAD kinase  dCTP, EC 2.7.1.23
   DCTP + Nicotinamide adenine dinucleotide => DCDP + H+ + Nicotinamide adenine dinucleotide phosphate  (cytosol)
   Genes: k141_168_39

7. NAD kinase  dTTP, EC 2.7.1.23
   DTTP + Nicotinamide adenine dinucleotide => DTDP + H+ + Nicotinamide adenine dinucleotide phosphate  (cytosol)
   Genes: k141_168_39

8. Phosphoribosylformylglycinamidine synthase, EC 6.3.5.3
   ATP + N2-Formyl-N1-(5-phospho-D-ribosyl)glycinamide + L-Glutamine + H2O => ADP + 2-(Formamido)-N1-(5-phospho-D-ribosyl)acetamidine + L-Glutamate + 2 H+ + Phosphate  (cytosol)
   Genes: k141_25_67 and k141_25_68 and k141_25_69

9. Phosphoribosylaminoimidazole synthetase, EC 6.3.3.1
   ATP + 2-(Formamido)-N1-(5-phospho-D-ribosyl)acetamidine => ADP + 5-amino-1-(5-phospho-D-ribosyl)imidazole + H+ + Phosphate  (cytosol)
   Genes: k141_25_65

10. Uricase, EC 1.7.3.3
   2 H2O + O2 + Urate => Allantoin + CO2 + Hydrogen peroxide  (cytosol)